One subsystem of Path2Models BMID000000141643, a genome-scale metabolic model of Mycobacterium bovis (strain BCG / Tokyo 172 / ATCC 35737 / TMC 1019): 1 reaction and 1 gene.
The model assigns no subsystems; reactions are grouped by the KEGG pathway of their KEGG reaction, so a group may be only a fragment of its pathway. Arrows are two-way because the pipeline did not curate directions.

- 1,7-dimethylxanthine <=> 5-acetamido-6-formamido-3-methyluracil in the intracellular. R07940 (EC 2.3.1.5), encoded by JTY_3631.

Subsystem: Caffeine metabolism